AGORA2 Neisseria sicca 4320: Exchange/demand reaction
Organism: Neisseria sicca 4320
128 reactions and 111 genes.
Reactions are grouped by the subsystem they have in other AGORA2 strains.

1. Demand for ATP, Cytosolic
   ATP + H2O -> ADP + H+ + phosphate  (cytoplasm)

2. DNA replication
   -> DNA replication  (cytoplasm)
   Genes: NSCA4_RS0106155 and NSCA4_RS0102355 and (NSCA4_RS0108210 or NSCA4_RS0109150) and NSCA4_RS0105700 and NSCA4_RS0104375 and NSCA4_RS0110095 and (NSCA4_RS0110405 or NSCA4_RS0100670 or NSCA4_RS0104550) and unknown gene and (NSCA4_RS0105315 or NSCA4_RS0109330) and NSCA4_RS0104315 and NSCA4_RS0101520 and NSCA4_RS0108920 and unknown gene and NSCA4_RS0102745 and NSCA4_RS0102520 and unknown gene and NSCA4_RS0107095 and NSCA4_RS0104055 and NSCA4_RS0111730 and NSCA4_RS0109335 and unknown gene and NSCA4_RS0109605 and NSCA4_RS0110035

3. Protein biosynthesis
   -> Protein biosynthesis  (cytoplasm)
   Genes: NSCA4_RS0100285 and NSCA4_RS0111120 and NSCA4_RS0104970 and NSCA4_RS0100360 and unknown gene and NSCA4_RS0101310 and NSCA4_RS0102620 and NSCA4_RS0100310 and NSCA4_RS0104215 and NSCA4_RS0106000 and NSCA4_RS0102625 and NSCA4_RS0100295 and NSCA4_RS0101190 and NSCA4_RS0107490 and (NSCA4_RS12665 or NSCA4_RS0110705) and NSCA4_RS0103410 and NSCA4_RS0101255 and NSCA4_RS0100290 and NSCA4_RS0100350 and NSCA4_RS0112060 and NSCA4_RS0108135 and NSCA4_RS0105985 and NSCA4_RS0100325 and NSCA4_RS0111525 and NSCA4_RS0111530 and NSCA4_RS0101340 and NSCA4_RS0108870 and (NSCA4_RS0101100 or NSCA4_RS13830) and NSCA4_RS0101345 and NSCA4_RS0101380 and NSCA4_RS0100300 and (NSCA4_RS13825 or NSCA4_RS13375) and NSCA4_RS0105980 and NSCA4_RS0111105 and NSCA4_RS0104240 and NSCA4_RS0104235 and NSCA4_RS0112385 and NSCA4_RS0110320 and NSCA4_RS0101485 and NSCA4_RS0100315 and NSCA4_RS0104245 and NSCA4_RS0100355 and NSCA4_RS0102765 and NSCA4_RS0104220 and NSCA4_RS0102605 and NSCA4_RS0101090 and NSCA4_RS0100280 and NSCA4_RS0100395 and NSCA4_RS0100335 and NSCA4_RS0101835 and NSCA4_RS0101500 and NSCA4_RS0100320 and NSCA4_RS0110345 and NSCA4_RS0100385 and NSCA4_RS0100390 and NSCA4_RS0102005 and NSCA4_RS0100305 and NSCA4_RS0100405 and NSCA4_RS0105955 and NSCA4_RS0108150 and NSCA4_RS0101505 and NSCA4_RS0103955 and NSCA4_RS0105990 and NSCA4_RS0100275 and NSCA4_RS0101490 and NSCA4_RS0100345 and (NSCA4_RS0111785 or NSCA4_RS0105440) and NSCA4_RS0100340 and NSCA4_RS0109325 and unknown gene and NSCA4_RS0100365 and NSCA4_RS0100370 and NSCA4_RS0101375 and NSCA4_RS0111515 and NSCA4_RS0101830 and NSCA4_RS0109280 and NSCA4_RS0100330

4. RNA transcription
   -> RNA transcription  (cytoplasm)
   Genes: NSCA4_RS0108145 and NSCA4_RS0105785 and unknown genes and NSCA4_RS0110150 and unknown gene and NSCA4_RS0103160 and NSCA4_RS0100400 and NSCA4_RS0108205 and NSCA4_RS0104230 and unknown gene and NSCA4_RS0104225 and NSCA4_RS0109320

Boundary reactions, cytoplasm, leaves the system: 4-Hydroxy-benzyl alcohol; 5-deoxyribose; 5-Methylthio-D-ribose; 5-Deoxyadenosine; KDO(2)-lipid IV(A) with laurate.

Boundary reactions, cytoplasm, both ways: 4,5-dihydroxy-2,3-pentanedione; Produced biomass.

Boundary reactions, extracellular, both ways: meso-2,6-Diaminoheptanedioate; 7-Aminoclonazepam; Acetate; Acetaldehyde; N-acetyl-D-glucosamine; Adenosylcobalamin; 2-Oxoglutarate; L-alanine; L-alanyl-L-aspartate; L-alanyl-L-glutamine; L-alanyl-L-glutamate; L-alanylglycine; L-alanyl-L-histidine; L-alanyl-L-leucine; L-alanyl-L-threonine; 7-Amino Nitrozepam; Arbutin; L-asparagine; L-aspartate; calcium(2+); Cob(I)alamin; Cob(II)alamin; Cadmium; L-cysteinylglycine; Chloramphenicol; Choline; Citrate; Chloride; Carbon dioxide; Co2+; Cu2+; Clonazepam; Ethanol; Fe2+; Fe3+; Formate; D-Fructose; Fumarate; D-Galactose; galactitol; D-Glucosamine; glycolaldehyde; D-glucose; L-glutamine; L-glutamate; Glycine; Glycyl-L-asparagine; Glycyl-L-aspartate; glycine betaine; Glycerol; Gly-Cys; Glycyl-L-glutamine; Glycyl-L-glutamate; Glycylleucine; Glycyl-L-methionine; Glycylphenylalanine; Glycylproline; Glycyl-L-tyrosine; proton; Water; Hexadecanoate (n-C16:0); Hg2+; Hypoxanthine; L-isoleucine; potassium; D-lactate; L-lactate; L-leucine; L-malate; Maltose; D-Mannose; D-Methionine; L-methionine; L-methionyl-L-alanine; L-methionine-R-sulfoxide; L-Methionine Sulfoxide; magnesium; Mn2+; D-Mannitol; Menaquinone 7; Nitrous oxide; Sodium; Nitrosochloramphenicol; Ammonium; NMN; Nitric oxide; Nitrate; Nitrazepam, Benzalin, Neozepam; O2; octadecanoate (n-C18:0); oxalate(2-); Lead; L-phenylalanine; Protoheme; hydrogenphosphate; Diphosphate; L-proline; Putrescine; Salicin; D-glucitol; L-serine; sulfate; Spermidine; Succinate; Sucrose; Taurine; Thiamin; Trehalose; L-tryptophan; thiosulfate(2-); tetradecanoate (n-C14:0); L-tyrosine; uracil; L-valine; Xanthine; aldehydo-D-xylose; Zinc.

Genes: NSCA4_RS0106155, NSCA4_RS0102355, NSCA4_RS0108210, NSCA4_RS0109150, NSCA4_RS0105700, NSCA4_RS0104375, NSCA4_RS0110095, NSCA4_RS0110405, NSCA4_RS0100670, NSCA4_RS0104550, NSCA4_RS0105315, NSCA4_RS0109330, NSCA4_RS0104315, NSCA4_RS0101520, NSCA4_RS0108920, NSCA4_RS0102745, NSCA4_RS0102520, NSCA4_RS0107095, NSCA4_RS0104055, NSCA4_RS0111730, NSCA4_RS0109335, NSCA4_RS0109605, NSCA4_RS0110035, NSCA4_RS0100285, NSCA4_RS0111120, NSCA4_RS0104970, NSCA4_RS0100360, NSCA4_RS0101310, NSCA4_RS0102620, NSCA4_RS0100310, NSCA4_RS0104215, NSCA4_RS0106000, NSCA4_RS0102625, NSCA4_RS0100295, NSCA4_RS0101190, NSCA4_RS0107490, NSCA4_RS12665, NSCA4_RS0110705, NSCA4_RS0103410, NSCA4_RS0101255, NSCA4_RS0100290, NSCA4_RS0100350, NSCA4_RS0112060, NSCA4_RS0108135, NSCA4_RS0105985, NSCA4_RS0100325, NSCA4_RS0111525, NSCA4_RS0111530, NSCA4_RS0101340, NSCA4_RS0108870, NSCA4_RS0101100, NSCA4_RS13830, NSCA4_RS0101345, NSCA4_RS0101380, NSCA4_RS0100300, NSCA4_RS13825, NSCA4_RS13375, NSCA4_RS0105980, NSCA4_RS0111105, NSCA4_RS0104240, NSCA4_RS0104235, NSCA4_RS0112385, NSCA4_RS0110320, NSCA4_RS0101485, NSCA4_RS0100315, NSCA4_RS0104245, NSCA4_RS0100355, NSCA4_RS0102765, NSCA4_RS0104220, NSCA4_RS0102605, NSCA4_RS0101090, NSCA4_RS0100280, NSCA4_RS0100395, NSCA4_RS0100335, NSCA4_RS0101835, NSCA4_RS0101500, NSCA4_RS0100320, NSCA4_RS0110345, NSCA4_RS0100385, NSCA4_RS0100390, NSCA4_RS0102005, NSCA4_RS0100305, NSCA4_RS0100405, NSCA4_RS0105955, NSCA4_RS0108150, NSCA4_RS0101505, NSCA4_RS0103955, NSCA4_RS0105990, NSCA4_RS0100275, NSCA4_RS0101490, NSCA4_RS0100345, NSCA4_RS0111785, NSCA4_RS0105440, NSCA4_RS0100340, NSCA4_RS0109325, NSCA4_RS0100365, NSCA4_RS0100370, NSCA4_RS0101375, NSCA4_RS0111515, NSCA4_RS0101830, NSCA4_RS0109280, NSCA4_RS0100330, NSCA4_RS0108145, NSCA4_RS0105785, NSCA4_RS0110150, NSCA4_RS0103160, NSCA4_RS0100400, NSCA4_RS0108205, NSCA4_RS0104230, NSCA4_RS0104225, NSCA4_RS0109320